A KEGG organism pathway
Organism: Mycobacterium tuberculosis BT2 (Prokaryotes > Bacteria > Actinomycetota > Mycobacterium)
Derived from the reference map by orthology, which does not show that the pathway is active here.

Genes
  rfe (HKBT2_1389): undecaprenyl-phosphate alpha-N-acetylglucosaminyltransferase [K02851; EC 2.7.8.33, 2.7.8.35]

This pathway is O-Antigen repeat unit biosynthesis - Mycobacterium tuberculosis BT2.
KEGG pathway mtuu00542
Class: Metabolism > Glycan biosynthesis and metabolism
